Gut microbiome atlas model msp_0697: Benzoate degradation
Organism: Clostridium sp. CAG:221 (metagenomic species pangenome msp_0697)
3 reactions.
The model file names no subsystems; reactions are grouped by the subsystem or pathway that their identifiers have in BiGG, VMH, KEGG or MetaCyc, so a group may be only a fragment of its pathway.

- H+ + Glutaconyl-1-CoA => CO2 + Crotonyl-CoA in the cytosol. Glutaconyl-1-CoA carboxy-lyase (EC 4.1.1.70), no gene assigned.
- H+ + 4-Carboxymuconolactone <=> CO2 + 3-oxoadipate-enol-lactone in the cytosol. 4-Carboxymuconolactone carboxy-lyase (EC 4.1.1.44), no gene assigned.
- H2O + 3-oxoadipate-enol-lactone => H+ + 3-Oxoadipate in the cytosol. 4-Carboxymethylbut-3-en-4-olide enol-lactonohydrolase (EC 3.1.1.24), no gene assigned.